Pathway: Microbial metabolism in diverse environments - Burkholderia pseudomultivorans (part 2 of 3)
KEGG pathway bpsl01120
Organism: Burkholderia pseudomultivorans (Prokaryotes > Bacteria > Betaproteobacteria > Burkholderia)
The steps and any description are KEGG's general ones. This genome's genes are matched to them by orthology.

Toluene degradation, toluene => benzoate (module M00538, partly present):
2. Benzyl alcohol <=> Benzaldehyde. Benzyl alcohol + NAD+ <=> Benzaldehyde + NADH + H+ (R01763, EC 1.1.1.90). Catalysed by aryl-alcohol dehydrogenase: WS57_00470.
3. Benzaldehyde <=> Benzoate. Benzaldehyde + NAD+ + H2O <=> Benzoate + NADH + H+ (R01419, EC 1.2.1.28). Catalysed by benzaldehyde dehydrogenase (NAD): WS57_00475, WS57_31690.

Dimethylsulfoniopropionate (DMSP) degradation, demethylation pathway, DMSP => methanethiol (module M00990, partly present):
1. S,S-Dimethyl-beta-propiothetin <=> 3-(Methylthio)propanoate. Reaction R10333. No gene is listed for this step.
2. 3-(Methylthio)propanoate <=> 3-(Methylthio)propanoyl-CoA. ATP + 3-(Methylthio)propanoate + CoA <=> AMP + Diphosphate + 3-(Methylthio)propanoyl-CoA (R10820, EC 6.2.1.44). Catalysed by 3-(methylthio)propionyl---CoA ligase: WS57_06965, WS57_24830, WS57_27865.
3. 3-(Methylthio)propanoyl-CoA <=> 3-(Methylthio)acryloyl-CoA. 3-(Methylthio)propanoyl-CoA + Acceptor <=> 3-(Methylthio)acryloyl-CoA + Reduced acceptor (R11130, EC 1.3.99.41). Catalysed by 3-(methylsulfanyl)propanoyl-CoA dehydrogenase: WS57_14940, WS57_32355.
4. 3-(Methylthio)acryloyl-CoA <=> Methanethiol + Acetaldehyde. Reaction R10936. No gene is listed for this step.

Further reactions:
* Acetyl-CoA <=> Malonyl-CoA. ATP + Acetyl-CoA + HCO3- <=> ADP + Orthophosphate + Malonyl-CoA (R00742, EC 6.4.1.2). Catalysed by acetyl-CoA carboxylase, biotin carboxylase subunit: WS57_20465, WS57_33455; acetyl-CoA carboxylase carboxyl transferase subunit alpha: WS57_28980; acetyl-CoA carboxylase carboxyl transferase subunit beta: WS57_08800; acetyl-CoA carboxylase biotin carboxyl carrier protein: WS57_20470, WS57_33450.
* 3-Hydroxypropionyl-CoA <=> Propenoyl-CoA. 3-Hydroxypropionyl-CoA <=> Propenoyl-CoA + H2O (R03045, EC 4.2.1.17). Catalysed by enoyl-CoA hydratase: WS57_20150.
* Propenoyl-CoA <=> Propanoyl-CoA. Propanoyl-CoA + NADP+ <=> Propenoyl-CoA + NADPH + H+ (R00919, EC 1.3.1.-). Catalysed by acrylyl-CoA reductase (NADPH): WS57_01235.
* 3-Methylfumaryl-CoA <=> (3S)-Citramalyl-CoA. 3-Methylfumaryl-CoA + H2O <=> (3S)-Citramalyl-CoA (R09282, EC 4.2.1.153). Catalysed by 3-methylfumaryl-CoA hydratase: WS57_16945, WS57_18520.
* Crotonoyl-CoA <=> (S)-3-Hydroxybutanoyl-CoA. (S)-3-Hydroxybutanoyl-CoA <=> Crotonoyl-CoA + H2O (R03026, EC 4.2.1.17). Catalysed by enoyl-CoA hydratase: WS57_20150.
* (S)-3-Hydroxybutanoyl-CoA <=> Acetoacetyl-CoA. (S)-3-Hydroxybutanoyl-CoA + NAD+ <=> Acetoacetyl-CoA + NADH + H+ (R01975, EC 1.1.1.35). Catalysed by 3-hydroxyacyl-CoA dehydrogenase: WS57_27860, WS57_32350, WS57_33150.
* Acetoacetyl-CoA <=> Acetyl-CoA. 2 Acetyl-CoA <=> CoA + Acetoacetyl-CoA (R00238, EC 2.3.1.16, 2.3.1.9). Catalysed by acetyl-CoA C-acetyltransferase: WS57_03660, WS57_05955, WS57_05985, WS57_14245, WS57_14950, WS57_17065, WS57_27260, WS57_27850, WS57_32615; acetyl-CoA acyltransferase: WS57_03660, WS57_05955, WS57_05985, WS57_27850, WS57_32345.
* Acetoacetyl-CoA <=> (R)-3-Hydroxybutanoyl-CoA. (R)-3-Hydroxybutanoyl-CoA + NADP+ <=> Acetoacetyl-CoA + NADPH + H+ (R01977, EC 1.1.1.36). Catalysed by acetoacetyl-CoA reductase: WS57_24570, WS57_27255, WS57_32610.
* Oxaloacetate + Acetyl-CoA <=> Citrate. Citrate + CoA <=> Acetyl-CoA + H2O + Oxaloacetate (R00351, EC 2.3.3.1, 2.3.3.5). Catalysed by citrate synthase: gltA (WS57_08935), WS57_31455; 2-methylcitrate synthase: WS57_00895.
* Isocitrate <=> Oxalosuccinate. Isocitrate + NADP+ <=> Oxalosuccinate + NADPH + H+ (R01899, EC 1.1.1.42). Catalysed by isocitrate dehydrogenase: WS57_31410, WS57_31415.
* Oxalosuccinate <=> 2-Oxoglutarate. Oxalosuccinate <=> 2-Oxoglutarate + CO2 (R00268, EC 1.1.1.42). Catalysed by isocitrate dehydrogenase: WS57_31410, WS57_31415.
* 2-Oxoglutarate <=> L-Glutamate. L-Glutamate + NADP+ + H2O <=> 2-Oxoglutarate + Ammonia + NADPH + H+ (R00248, EC 1.4.1.13, 1.4.1.3). Catalysed by glutamate dehydrogenase (NAD(P)+): WS57_20765; glutamate synthase (NADPH) large chain: WS57_19510; glutamate synthase (NADPH) small chain: gltD (WS57_19515).
* 5-Oxopentanoate <=> Glutarate. 5-Oxopentanoate + NAD+ + H2O <=> Glutarate + NADH + H+ (R02401, EC 1.2.1.20). Catalysed by succinate-semialdehyde dehydrogenase / glutarate-semialdehyde dehydrogenase: gabD (WS57_01290), gabD (WS57_03555), WS57_06460, gabD (WS57_17690), gabD (WS57_24875).
* Glutarate <=> Glutaryl-CoA. Glutarate + Succinyl-CoA <=> Glutaryl-CoA + Succinate (R13035, EC 2.8.3.-). Catalysed by glutaryl-CoA transferase: WS57_25275.
* Glutaryl-CoA <=> Crotonoyl-CoA. Glutaryl-CoA + Electron-transferring flavoprotein <=> Crotonoyl-CoA + Reduced electron-transferring flavoprotein + CO2 (R02488, EC 1.3.8.6). Catalysed by glutaryl-CoA dehydrogenase: WS57_21480.
* L-Lysine <=> D-Lysine (R00460, EC 5.1.1.10). Catalysed by amino-acid racemase: WS57_29305.
* D-Lysine <=> 6-Amino-2-oxohexanoate (R13034). Catalysed by D-lysine oxidase: WS57_02795, WS57_21650.
* Delta1-Piperideine-2-carboxylate <=> L-Pipecolate. L-Pipecolate + NADP+ <=> Delta1-Piperideine-2-carboxylate + NADPH + H+ (R02203, EC 1.5.1.1, 1.5.1.21). Catalysed by delta1-piperideine-2-carboxylate reductase: WS57_07715; 1-piperideine-2-carboxylate/1-pyrroline-2-carboxylate reductase [NAD(P)H]: WS57_06730.
* L-2-Aminoadipate 6-semialdehyde <=> L-2-Aminoadipate (R13037). Catalysed by L-aminoadipate-semialdehyde dehydrogenase: WS57_01805.
* (R)-2-Hydroxyglutarate <=> 2-Oxoglutarate (R13036, EC 1.1.-.-). Catalysed by (R)-2-hydroxyglutarate dehydrogenase: WS57_18400.
* Acetate <=> Acetyl-CoA. ATP + Acetate + CoA <=> AMP + Diphosphate + Acetyl-CoA (R00235, EC 6.2.1.1). Catalysed by acetyl-CoA synthetase: WS57_03130, WS57_14235, WS57_17070, WS57_24300, WS57_29735.
* 10-Formyltetrahydrofolate <=> 5,10-Methenyltetrahydrofolate. 5,10-Methenyltetrahydrofolate + H2O <=> 10-Formyltetrahydrofolate + H+ (R01655, EC 3.5.4.9). Catalysed by methylenetetrahydrofolate dehydrogenase (NADP+) / methenyltetrahydrofolate cyclohydrolase: WS57_29290.
* 5,10-Methenyltetrahydrofolate <=> 5,10-Methylenetetrahydrofolate. 5,10-Methylenetetrahydrofolate + NADP+ <=> 5,10-Methenyltetrahydrofolate + NADPH (R01220, EC 1.5.1.5). Catalysed by methylenetetrahydrofolate dehydrogenase (NADP+) / methenyltetrahydrofolate cyclohydrolase: WS57_29290.
* 5,10-Methylenetetrahydrofolate <=> 5-Methyltetrahydrofolate. 5-Methyltetrahydrofolate + NAD+ <=> 5,10-Methylenetetrahydrofolate + NADH + H+ (R07168, EC 1.5.1.54). Catalysed by methylenetetrahydrofolate reductase (NADH): WS57_13910.
* (2R)-3-Sulfolactate <=> 3-Sulfopyruvate. (2R)-3-Sulfolactate + NAD+ <=> 3-Sulfopyruvate + NADH + H+ (R07136, EC 1.1.1.37). Catalysed by malate dehydrogenase: WS57_08970.
* D-Galactonate <=> 2-Dehydro-3-deoxy-D-galactonate. D-Galactonate <=> 2-Dehydro-3-deoxy-D-galactonate + H2O (R03033, EC 4.2.1.6). Catalysed by galactonate dehydratase: WS57_32120.
* L-Ribulose 5-phosphate <=> D-Xylulose 5-phosphate (R05850, EC 5.1.3.4). Catalysed by L-ribulose-5-phosphate 4-epimerase: WS57_11145.
* 2-Dehydro-3-deoxy-D-gluconate <=> 2-Dehydro-3-deoxy-6-phospho-D-gluconate. ATP + 2-Dehydro-3-deoxy-D-gluconate <=> ADP + 2-Dehydro-3-deoxy-6-phospho-D-gluconate (R01541, EC 2.7.1.45). Catalysed by 2-dehydro-3-deoxygluconokinase: WS57_27035, WS57_27220.
* 3-Oxopropanoate <=> Acetyl-CoA. 3-Oxopropanoate + CoA + NAD+ <=> Acetyl-CoA + CO2 + NADH + H+ (R00705, EC 1.2.1.18, 1.2.1.27). Catalysed by malonate-semialdehyde dehydrogenase (acetylating) / methylmalonate-semialdehyde dehydrogenase: WS57_03135, WS57_06885, WS57_08375, WS57_25390.
* 3-Oxopropanoate <=> Acetyl-CoA. 3-Oxopropanoate + CoA + NADP+ <=> Acetyl-CoA + CO2 + NADPH + H+ (R00706, EC 1.2.1.18). Catalysed by malonate-semialdehyde dehydrogenase (acetylating) / methylmalonate-semialdehyde dehydrogenase: WS57_03135, WS57_06885, WS57_08375, WS57_25390.
* D-Fructose 6-phosphate <=> D-Fructose 1,6-bisphosphate. ATP + D-Fructose 6-phosphate <=> ADP + D-Fructose 1,6-bisphosphate (R00756, EC 2.7.1.11). Catalysed by 6-phosphofructokinase 2: WS57_24670.
* (S)-Malate <=> Pyruvate + CO2. (S)-Malate + NADP+ <=> Pyruvate + CO2 + NADPH + H+ (R00216, EC 1.1.1.40). Catalysed by malate dehydrogenase (oxaloacetate-decarboxylating)(NADP+): WS57_14105, WS57_20595.
* Thiosulfate <=> Tetrathionate. 2 Thiosulfate + 2 Ferricytochrome c <=> Tetrathionate + 2 Ferrocytochrome c (R00029, EC 1.8.2.2). Catalysed by thiosulfate dehydrogenase: WS57_01890.
* Acetaldehyde <=> Acetate. Acetaldehyde + NAD+ + H2O <=> Acetate + NADH + H+ (R00710, EC 1.2.1.3). Catalysed by aldehyde dehydrogenase (NAD+): WS57_01120, WS57_03625, WS57_16830, WS57_16975, WS57_16995, WS57_17100, WS57_17605, WS57_19035, WS57_24950, WS57_27145, WS57_30830.
* Acetate <=> Acetyl-CoA. ATP + Acetate + CoA <=> ADP + Acetyl-CoA + Orthophosphate (R00229, EC 6.2.1.13). Catalysed by acetate---CoA ligase (ADP-forming): WS57_24805.
* Acetaldehyde <=> Acetate. Acetaldehyde + NADP+ + H2O <=> Acetate + NADPH + H+ (R00711, EC 1.2.1.-). Catalysed by aldehyde dehydrogenase: WS57_13635.
* Glycolate <=> Glyoxylate. Glycolate + NADP+ <=> Glyoxylate + NADPH + H+ (R00465, EC 1.1.1.79). Catalysed by glyoxylate/hydroxypyruvate/2-ketogluconate reductase: WS57_23075, WS57_27025; glyoxylate/hydroxypyruvate reductase: WS57_24890, WS57_33595.
* Glycolate <=> Glyoxylate. Glycolate + Oxygen <=> Glyoxylate + Hydrogen peroxide (R00475, EC 1.1.3.15). Catalysed by glycolate dehydrogenase FAD-linked subunit: WS57_00195, WS57_21090; glycolate dehydrogenase FAD-binding subunit: glcE (WS57_00190), glcE (WS57_21085); glycolate dehydrogenase iron-sulfur subunit: glcF (WS57_00185), glcF (WS57_21080).
* Glycolate <=> Glyoxylate. Glycolate + Acceptor <=> Glyoxylate + Reduced acceptor (R00476, EC 1.1.99.14). Catalysed by glycolate dehydrogenase FAD-linked subunit: WS57_00195, WS57_21090; glycolate dehydrogenase FAD-binding subunit: glcE; glycolate dehydrogenase iron-sulfur subunit: glcF.
* Succinate + 2-Hydroxy-2,4-pentadienoate <=> 2-Hydroxy-6-oxonona-2,4-diene-1,9-dioate. 2-Hydroxy-2,4-pentadienoate + Succinate <=> 2-Hydroxy-6-oxonona-2,4-diene-1,9-dioate + H2O (R02603, EC 3.7.1.14). Catalysed by 2-hydroxy-6-oxonona-2,4-dienedioate hydrolase: WS57_03010, WS57_12785, WS57_14640.
* Succinate <=> Succinyl-CoA. Succinyl-CoA + Acetate <=> Acetyl-CoA + Succinate (R10343, EC 2.8.3.18). Catalysed by succinyl-CoA:acetate CoA-transferase: WS57_07765.
* Fumarate + Acetoacetate <=> 4-Fumarylacetoacetate. Acetoacetate + Fumarate <=> 4-Fumarylacetoacetate + H2O (R01364, EC 3.7.1.2). Catalysed by fumarylacetoacetase: WS57_21515; fumarylacetoacetate (FAA) hydrolase: WS57_33325.
* (S)-Malate <=> Glyoxylate. (S)-Malate + CoA <=> Acetyl-CoA + H2O + Glyoxylate (R00472, EC 2.3.3.9). Catalysed by malate synthase: WS57_00175, WS57_28810.
* Pyruvate <=> Phosphoenolpyruvate. ATP + Pyruvate <=> ADP + Phosphoenolpyruvate (R00200, EC 2.7.1.40). Catalysed by pyruvate kinase: WS57_02860, WS57_31910.
* Phosphoenolpyruvate <=> 3-Phosphonopyruvate (R00661, EC 5.4.2.9). Catalysed by phosphoenolpyruvate phosphomutase: WS57_07790.
* 3-Phosphonopyruvate <=> Phosphonoacetaldehyde. 3-Phosphonopyruvate <=> Phosphonoacetaldehyde + CO2 (R04053, EC 4.1.1.82). Catalysed by phosphonopyruvate decarboxylase: WS57_07795.
* Phosphonoacetaldehyde <=> Acetaldehyde. Phosphonoacetaldehyde + H2O <=> Acetaldehyde + Orthophosphate (R00747, EC 3.11.1.1). Catalysed by phosphonoacetaldehyde hydrolase: WS57_10885.
* Phosphonoacetaldehyde <=> Phosphonoacetate. Phosphonoacetaldehyde + NAD+ + H2O <=> Phosphonoacetate + NADH + H+ (R04251, EC 1.2.1.-). Catalysed by phosphonoacetaldehyde dehydrogenase: WS57_01650, WS57_08195, WS57_34545.
* Phosphonoacetate <=> Acetate. Phosphonoacetate + H2O <=> Acetate + Orthophosphate (R00318, EC 3.11.1.2). Catalysed by phosphonoacetate hydrolase: WS57_01645, WS57_34550.
* Pyruvate <=> Acetyl-CoA. Pyruvate + CoA + NAD+ <=> Acetyl-CoA + CO2 + NADH + H+ (R00209, EC 1.2.1.104). Catalysed by pyruvate dehydrogenase E1 component: aceE (WS57_29275); dihydrolipoyl dehydrogenase: WS57_16585, WS57_26025, WS57_29265; pyruvate dehydrogenase E2 component (dihydrolipoyllysine-residue acetyltransferase): WS57_27500, WS57_29270.
* Pyruvate + Succinate semialdehyde <=> 2,4-Dihydroxyhept-2-enedioate. Succinate semialdehyde + Pyruvate <=> 2,4-Dihydroxyhept-2-enedioate (R01647, EC 4.1.2.52). Catalysed by 4-hydroxy-2-oxoheptanedioate aldolase: WS57_07235.
* Succinate semialdehyde <=> Succinate. Succinate semialdehyde + NAD+ + H2O <=> Succinate + NADH + H+ (R00713, EC 1.2.1.16). Catalysed by succinate-semialdehyde dehydrogenase / glutarate-semialdehyde dehydrogenase: gabD, WS57_06460.
* Succinate semialdehyde <=> Succinate. Succinate semialdehyde + NADP+ + H2O <=> Succinate + NADPH + H+ (R00714, EC 1.2.1.16, 1.2.1.79). Catalysed by succinate-semialdehyde dehydrogenase / glutarate-semialdehyde dehydrogenase: gabD, WS57_06460.
* (S)-3-Hydroxybutanoyl-CoA <=> Acetoacetyl-CoA. (S)-3-Hydroxybutanoyl-CoA + NADP+ <=> Acetoacetyl-CoA + NADPH + H+ (R01976, EC 1.1.1.157). Catalysed by 3-hydroxybutyryl-CoA dehydrogenase: WS57_05445, WS57_10645, WS57_14955.
* 4-Methylcatechol <=> 3-Methyl-cis,cis-hexadienedioate. 4-Methylcatechol + Oxygen <=> 3-Methyl-cis,cis-hexadienedioate (R05299, EC 1.13.11.1). Catalysed by catechol 1,2-dioxygenase: WS57_00490, WS57_10030.
* 3-Methyl-cis,cis-hexadienedioate <=> 3-Methylmuconolactone (R09229, EC 5.5.1.1). Catalysed by muconate cycloisomerase: WS57_00480, WS57_10025.
* Oxaloacetate <=> Phosphoenolpyruvate. GTP + Oxaloacetate <=> GDP + Phosphoenolpyruvate + CO2 (R00431, EC 4.1.1.32). Catalysed by phosphoenolpyruvate carboxykinase (GTP): WS57_06200.
* Oxaloacetate <=> Phosphoenolpyruvate. ITP + Oxaloacetate <=> IDP + Phosphoenolpyruvate + CO2 (R00726, EC 4.1.1.32). Catalysed by phosphoenolpyruvate carboxykinase (GTP): WS57_06200.
* Adipyl-CoA <=> 5-Carboxy-2-pentenoyl-CoA. Adipyl-CoA + FAD <=> 5-Carboxy-2-pentenoyl-CoA + FADH2 (R06943, EC 1.3.99.-). Catalysed by acyl-CoA dehydrogenase: WS57_17050.
* L-Glutamate <=> L-Glutamine. 2 L-Glutamate + NADP+ <=> L-Glutamine + 2-Oxoglutarate + NADPH + H+ (R00114, EC 1.4.1.13). Catalysed by glutamate synthase (NADPH) large chain: WS57_19510; glutamate synthase (NADPH) small chain: gltD.
* L-Glutamate <=> 2-Oxoglutarate. L-Glutamate + NAD+ + H2O <=> 2-Oxoglutarate + Ammonia + NADH + H+ (R00243, EC 1.4.1.2, 1.4.1.3). Catalysed by glutamate dehydrogenase (NAD(P)+): WS57_20765; glutamate dehydrogenase: WS57_04875.
* 2-Oxoglutarate <=> Succinyl-CoA. 2-Oxoglutarate + CoA + NAD+ <=> Succinyl-CoA + CO2 + NADH + H+ (R08549, EC 1.2.1.105). Catalysed by 2-oxoglutarate dehydrogenase E1 component: sucA (WS57_26015); dihydrolipoyl dehydrogenase: WS57_16585, WS57_26025, WS57_29265; 2-oxoglutarate dehydrogenase E2 component (dihydrolipoamide succinyltransferase): WS57_26020.
* 4-Aminobutanoate <=> Succinate semialdehyde. 4-Aminobutanoate + 2-Oxoglutarate <=> Succinate semialdehyde + L-Glutamate (R01648, EC 2.6.1.19). Catalysed by 4-aminobutyrate aminotransferase: WS57_01295.
* L-Glutamate <=> L-Glutamyl-tRNA(Glu). tRNA(Glu) + L-Glutamate + ATP <=> L-Glutamyl-tRNA(Glu) + Diphosphate + AMP (R05578, EC 6.1.1.17). Catalysed by glutamyl-tRNA synthetase: WS57_28875.
* L-Glutamyl-tRNA(Glu) <=> (S)-4-Amino-5-oxopentanoate. L-Glutamyl-tRNA(Glu) + NADPH + H+ <=> (S)-4-Amino-5-oxopentanoate + tRNA(Glu) + NADP+ (R04109, EC 1.2.1.70). Catalysed by glutamyl-tRNA reductase: WS57_19980.
* (S)-4-Amino-5-oxopentanoate <=> 5-Aminolevulinate. 5-Aminolevulinate <=> (S)-4-Amino-5-oxopentanoate (R02272, EC 5.4.3.8). Catalysed by glutamate-1-semialdehyde 2,1-aminomutase: WS57_00380, WS57_22310.
* 5-Aminolevulinate <=> Porphobilinogen. 2 5-Aminolevulinate <=> Porphobilinogen + 2 H2O (R00036, EC 4.2.1.24). Catalysed by porphobilinogen synthase: WS57_19390.
* Porphobilinogen <=> Hydroxymethylbilane. 4 Porphobilinogen + H2O <=> Hydroxymethylbilane + 4 Ammonia (R00084, EC 2.5.1.61). Catalysed by hydroxymethylbilane synthase: WS57_30855.
* Hydroxymethylbilane <=> Uroporphyrinogen III. Hydroxymethylbilane <=> Uroporphyrinogen III + H2O (R03165, EC 4.2.1.75). Catalysed by uroporphyrinogen III methyltransferase / synthase: WS57_30850.
* Uroporphyrinogen III <=> Precorrin 2. 2 S-Adenosyl-L-methionine + Uroporphyrinogen III <=> 2 S-Adenosyl-L-homocysteine + Precorrin 2 (R03194, EC 2.1.1.107). Catalysed by uroporphyrin-III C-methyltransferase: WS57_05645, WS57_26755, WS57_31095; uroporphyrinogen III methyltransferase / synthase: WS57_30850.
* Isocitrate <=> Glyoxylate. Isocitrate <=> Succinate + Glyoxylate (R00479, EC 4.1.3.1). Catalysed by isocitrate/methylisocitrate lyase: WS57_22295, WS57_28790.
* 3-Phospho-D-glycerate <=> 3-Phosphonooxypyruvate. 3-Phospho-D-glycerate + NAD+ <=> 3-Phosphonooxypyruvate + NADH + H+ (R01513, EC 1.1.1.95). Catalysed by D-3-phosphoglycerate dehydrogenase / 2-oxoglutarate reductase: WS57_05425, WS57_12880, WS57_34485.
* D-Glyceraldehyde 3-phosphate <=> 3-Phospho-D-glycerate. D-Glyceraldehyde 3-phosphate + NADP+ + H2O <=> 3-Phospho-D-glycerate + NADPH + H+ (R01058, EC 1.2.1.9). Catalysed by glyceraldehyde-3-phosphate dehydrogenase (NADP+): WS57_11310.
* Glycerone phosphate <=> Methylglyoxal. Glycerone phosphate <=> Methylglyoxal + Orthophosphate (R01016, EC 4.2.3.3). Catalysed by methylglyoxal synthase: WS57_30265.
* D-Ribose 5-phosphate <=> 5-Phospho-alpha-D-ribose 1-diphosphate. ATP + D-Ribose 5-phosphate <=> AMP + 5-Phospho-alpha-D-ribose 1-diphosphate (R01049, EC 2.7.6.1). Catalysed by ribose-phosphate pyrophosphokinase: WS57_32770.
* N6-Hydroxy-L-lysine <=> N6-Acetyl-N6-hydroxy-L-lysine. Acetyl-CoA + N6-Hydroxy-L-lysine <=> CoA + N6-Acetyl-N6-hydroxy-L-lysine (R03168, EC 2.3.1.102). Catalysed by acetyl CoA:N6-hydroxylysine acetyl transferase: WS57_26695, WS57_26715.
* D-Lysine <=> 6-Amino-2-oxohexanoate. D-Lysine + 2-Oxo acid <=> 6-Amino-2-oxohexanoate + D-Amino acid (R02851, EC 2.6.1.21). Catalysed by D-alanine transaminase: WS57_33205.
* Delta1-Piperideine-2-carboxylate <=> L-Pipecolate. L-Pipecolate + NAD+ <=> Delta1-Piperideine-2-carboxylate + NADH + H+ (R02201, EC 1.5.1.1). Catalysed by 1-piperideine-2-carboxylate/1-pyrroline-2-carboxylate reductase [NAD(P)H]: WS57_06730.
* L-Serine <=> O-Acetyl-L-serine. L-Serine + Acetyl-CoA <=> O-Acetyl-L-serine + CoA (R00586, EC 2.3.1.30). Catalysed by serine O-acetyltransferase: WS57_11215, WS57_12675, WS57_29015.
* L-Serine <=> 5,10-Methylenetetrahydromethanopterin. L-Serine + 5,6,7,8-Tetrahydromethanopterin <=> 5,10-Methylenetetrahydromethanopterin + Glycine + H2O (R09099, EC 2.1.2.1). Catalysed by glycine hydroxymethyltransferase: glyA.
* 2-Phospho-D-glycerate <=> 3-Phospho-D-glycerate (R01518, EC 5.4.2.11). Catalysed by 2,3-bisphosphoglycerate-dependent phosphoglycerate mutase: gpmA (WS57_33040); 2,3-bisphosphoglycerate-dependent phosphoglycerate mutase: WS57_20850.
* alpha-D-Glucose 6-phosphate <=> beta-D-Fructose 6-phosphate (R02740, EC 5.3.1.9). Catalysed by glucose-6-phosphate isomerase: WS57_27920.
* Toluate <=> cis-1,2-Dihydroxy-4-methylcyclohexa-3,5-diene-1-carboxylate. Toluate + Oxygen + NADPH + H+ <=> cis-1,2-Dihydroxy-4-methylcyclohexa-3,5-diene-1-carboxylate + NADP+ (R05291, EC 1.14.12.-). Catalysed by benzoate/toluate 1,2-dioxygenase subunit alpha: WS57_00495; benzoate/toluate 1,2-dioxygenase subunit beta: WS57_00500; benzoate/toluate 1,2-dioxygenase reductase component: WS57_00505.
* cis-1,2-Dihydroxy-4-methylcyclohexa-3,5-diene-1-carboxylate <=> 4-Methylcatechol. cis-1,2-Dihydroxy-4-methylcyclohexa-3,5-diene-1-carboxylate + NADP+ <=> 4-Methylcatechol + CO2 + NADPH + H+ (R05293, EC 1.3.1.67). Catalysed by dihydroxycyclohexadiene carboxylate dehydrogenase: benD.
* Homogentisate <=> 4-Maleylacetoacetate. Homogentisate + Oxygen <=> 4-Maleylacetoacetate (R02519, EC 1.13.11.5). Catalysed by homogentisate 1,2-dioxygenase: WS57_21510.
* 4-Maleylacetoacetate <=> 4-Fumarylacetoacetate (R03181, EC 5.2.1.2). Catalysed by maleylacetoacetate isomerase: WS57_07665, WS57_32810.
* Benzene-1,2,4-triol <=> 2-Maleylacetate. Benzene-1,2,4-triol + Oxygen <=> 2-Maleylacetate (R03891, EC 1.13.11.37). Catalysed by hydroxyquinol 1,2-dioxygenase: WS57_19045.
* Benzene-1,2,4-triol <=> 3-Hydroxy-cis,cis-muconate. Benzene-1,2,4-triol + Oxygen <=> 3-Hydroxy-cis,cis-muconate (R04061, EC 1.13.11.37). Catalysed by hydroxyquinol 1,2-dioxygenase: WS57_19045.
* 2,5-Dihydroxybenzoate <=> Maleylpyruvate. 2,5-Dihydroxybenzoate + Oxygen <=> Maleylpyruvate (R02656, EC 1.13.11.4). Catalysed by gentisate 1,2-dioxygenase: WS57_07675.
* 3-Fumarylpyruvate <=> Fumarate + Pyruvate. 3-Fumarylpyruvate + H2O <=> Fumarate + Pyruvate (R01085, EC 3.7.1.20). Catalysed by fumarylpyruvate hydrolase: WS57_05620, WS57_07670.
* 4-Hydroxybenzoate <=> Phenol. 4-Hydroxybenzoate <=> Phenol + CO2 (R01238, EC 4.1.1.61). Catalysed by flavin prenyltransferase: WS57_17160, WS57_19960; vanillate/4-hydroxybenzoate decarboxylase subunit D: WS57_16875.
* 3,4-Dihydroxybenzoate <=> 3-Carboxy-cis,cis-muconate. 3,4-Dihydroxybenzoate + Oxygen <=> 3-Carboxy-cis,cis-muconate (R01631, EC 1.13.11.3). Catalysed by protocatechuate 3,4-dioxygenase, alpha subunit: WS57_07530; protocatechuate 3,4-dioxygenase, beta subunit: WS57_07525.
* Formate <=> CO2. Formate + NAD+ <=> H+ + CO2 + NADH (R00519, EC 1.17.1.9). Catalysed by formate dehydrogenase major subunit: WS57_08685, WS57_08690, WS57_22705; formate dehydrogenase iron-sulfur subunit: WS57_08680, WS57_22710; formate dehydrogenase subunit delta: WS57_22700; formate dehydrogenase subunit gamma: WS57_08675, WS57_22715.
* 4-Hydroxybenzoate <=> 3,4-Dihydroxybenzoate. 4-Hydroxybenzoate + Oxygen + NADPH + H+ <=> 3,4-Dihydroxybenzoate + NADP+ + H2O (R01298, EC 1.14.13.2). Catalysed by p-hydroxybenzoate 3-monooxygenase: WS57_12655.
* 3-Hydroxybenzoate <=> 2,5-Dihydroxybenzoate. 3-Hydroxybenzoate + Oxygen + NADH + H+ <=> 2,5-Dihydroxybenzoate + NAD+ + H2O (R02589, EC 1.14.13.24). Catalysed by 3-hydroxybenzoate 6-monooxygenase: WS57_07660.
* Benzoate <=> (1R,6S)-1,6-Dihydroxycyclohexa-2,4-diene-1-carboxylate. Benzoate + NADPH + H+ + Oxygen <=> (1R,6S)-1,6-Dihydroxycyclohexa-2,4-diene-1-carboxylate + NADP+ (R05622, EC 1.14.12.10). Catalysed by benzoate/toluate 1,2-dioxygenase subunit alpha: WS57_00495; benzoate/toluate 1,2-dioxygenase subunit beta: WS57_00500; benzoate/toluate 1,2-dioxygenase reductase component: WS57_00505.
* 2,3-Dihydroxytoluene <=> 2-Hydroxy-6-keto-2,4-heptadienoate. 2,3-Dihydroxytoluene + Oxygen <=> 2-Hydroxy-6-keto-2,4-heptadienoate (R04089, EC 1.13.11.2). Catalysed by catechol 2,3-dioxygenase: WS57_12180.
* Methylamine <=> Formaldehyde. Methylamine + H2O + 2 Amicyanin <=> Formaldehyde + Ammonia + 2 Reduced amicyanin + 2 H+ (R00606, EC 1.4.9.1). Catalysed by quinohemoprotein amine dehydrogenase: WS57_10400; methylamine dehydrogenase light chain: WS57_02725; methylamine dehydrogenase heavy chain: WS57_02710.
* Formaldehyde <=> Formate. Formaldehyde + NAD+ + H2O <=> Formate + NADH + H+ (R00604, EC 1.2.1.46). Catalysed by glutathione-independent formaldehyde dehydrogenase: WS57_02545.
* S-(Hydroxymethyl)glutathione <=> S-Formylglutathione. S-(Hydroxymethyl)glutathione + NAD+ <=> S-Formylglutathione + NADH + H+ (R06983, EC 1.1.1.284). Catalysed by S-(hydroxymethyl)glutathione dehydrogenase / alcohol dehydrogenase: WS57_17350, WS57_31800.
* S-Formylglutathione <=> Formate. S-Formylglutathione + H2O <=> Formate + Glutathione (R00527, EC 3.1.2.12). Catalysed by S-formylglutathione hydrolase: WS57_17345, WS57_31795.
* Toluene <=> o-Cresol. Toluene + Oxygen + NADH + H+ <=> o-Cresol + NAD+ + H2O (R03560, EC 1.14.13.243). Catalysed by phenol/toluene 2-monooxygenase (NADH) P3/A3: WS57_12200; phenol/toluene 2-monooxygenase (NADH) P1/A1: WS57_12210; phenol/toluene 2-monooxygenase (NADH) P2/A2: WS57_12205; phenol/toluene 2-monooxygenase (NADH) P4/A4: WS57_12195; phenol/toluene 2-monooxygenase (NADH) P5/A5: WS57_12190; phenol/toluene 2-monooxygenase (NADH) P0/A0: WS57_12215.
* o-Cresol <=> 2,3-Dihydroxytoluene. o-Cresol + Oxygen + NADH + H+ <=> 2,3-Dihydroxytoluene + NAD+ + H2O (R03608, EC 1.14.13.243). Catalysed by phenol/toluene 2-monooxygenase (NADH) P3/A3: WS57_12200; phenol/toluene 2-monooxygenase (NADH) P1/A1: WS57_12210; phenol/toluene 2-monooxygenase (NADH) P2/A2: WS57_12205; phenol/toluene 2-monooxygenase (NADH) P4/A4: WS57_12195; phenol/toluene 2-monooxygenase (NADH) P5/A5: WS57_12190; phenol/toluene 2-monooxygenase (NADH) P0/A0: WS57_12215.
* 3-Hydroxybenzaldehyde <=> 3-Hydroxybenzoate. 3-Hydroxybenzaldehyde + NAD+ + H2O <=> 3-Hydroxybenzoate + NADH + H+ (R07667, EC 1.2.1.28). Catalysed by benzaldehyde dehydrogenase (NAD): WS57_00475, WS57_31690.
* 4-Hydroxybenzaldehyde <=> 4-Hydroxybenzoate. 4-Hydroxybenzaldehyde + NAD+ + H2O <=> 4-Hydroxybenzoate + NADH + H+ (R01293, EC 1.2.1.28). Catalysed by benzaldehyde dehydrogenase (NAD): WS57_00475, WS57_31690.
* D-Gluconic acid <=> 6-Phospho-D-gluconate. ATP + D-Gluconic acid <=> ADP + 6-Phospho-D-gluconate (R01737, EC 2.7.1.12). Catalysed by gluconokinase: WS57_20735.
* D-Gluconic acid <=> 2-Keto-D-gluconic acid. D-Gluconic acid + NADP+ <=> 2-Keto-D-gluconic acid + NADPH + H+ (R01739, EC 1.1.1.215). Catalysed by glyoxylate/hydroxypyruvate/2-ketogluconate reductase: WS57_23075, WS57_27025.
* D-Gluconic acid <=> 2-Keto-D-gluconic acid. D-Gluconic acid + FAD <=> 2-Keto-D-gluconic acid + FADH2 (R01741, EC 1.1.99.3). Catalysed by gluconate 2-dehydrogenase alpha chain: WS57_07305; gluconate 2-dehydrogenase gamma chain: WS57_07310; gluconate 2-dehydrogenase (acceptor) , cytochrome c subunit: WS57_06465, WS57_07300.
* L-Aspartate 4-semialdehyde <=> (2S,4S)-4-Hydroxy-2,3,4,5-tetrahydrodipicolinate. L-Aspartate 4-semialdehyde + Pyruvate <=> (2S,4S)-4-Hydroxy-2,3,4,5-tetrahydrodipicolinate + H2O (R10147, EC 4.3.3.7). Catalysed by 4-hydroxy-tetrahydrodipicolinate synthase: WS57_18365, WS57_29060, WS57_33520.
* 5-Hydroxyectoine <=> (2S,3S)-2-Acetamido-3-hydroxy-4-aminobutyrate. 5-Hydroxyectoine + H2O <=> (2S,3S)-2-Acetamido-3-hydroxy-4-aminobutyrate (R13638, EC 3.5.4.44). Catalysed by ectoine hydrolase: WS57_18495.
* (2S,3S)-2-Acetamido-3-hydroxy-4-aminobutyrate <=> 4-Amino-L-allothreonine. (2S,3S)-2-Acetamido-3-hydroxy-4-aminobutyrate + H2O <=> 4-Amino-L-allothreonine + Acetate (R13639, EC 3.5.1.125). Catalysed by N2-acetyl-L-2,4-diaminobutanoate deacetylase: WS57_18490.
* 2-Oxohept-3-enedioate <=> 2,4-Dihydroxyhept-2-enedioate. 2-Oxohept-3-enedioate + H2O <=> 2,4-Dihydroxyhept-2-enedioate (R04132, EC 4.2.1.-). Catalysed by 2-oxo-hept-3-ene-1,7-dioate hydratase: WS57_07240.
* Pimeloyl-CoA <=> 6-Carboxyhex-2-enoyl-CoA. Pimeloyl-CoA + NAD+ <=> 6-Carboxyhex-2-enoyl-CoA + NADH + H+ (R05311, EC 1.3.1.62). Catalysed by pimeloyl-CoA dehydrogenase large subunit: WS57_29965; pimeloyl-CoA dehydrogenase small subunit: WS57_29960, WS57_33140.
* 3-Hydroxypimeloyl-CoA <=> 3-Oxopimeloyl-CoA. 3-Hydroxypimeloyl-CoA + NAD+ <=> 3-Oxopimeloyl-CoA + NADH + H+ (R05305, EC 1.1.1.35). Catalysed by 3-hydroxyacyl-CoA dehydrogenase: WS57_27860, WS57_32350, WS57_33150.
* 3-Oxopimeloyl-CoA <=> Glutaryl-CoA. 3-Oxopimeloyl-CoA + CoA <=> Glutaryl-CoA + Acetyl-CoA (R05586, EC 2.3.1.16). Catalysed by acetyl-CoA acyltransferase: WS57_03660, WS57_05955, WS57_05985, WS57_27850, WS57_32345.
* Xanthine <=> Urate. Xanthine + NAD+ + H2O <=> Urate + NADH + H+ (R02103, EC 1.17.1.4). Catalysed by xanthine dehydrogenase YagR molybdenum-binding subunit: WS57_33560; xanthine dehydrogenase YagS FAD-binding subunit: WS57_33565; xanthine dehydrogenase small subunit: WS57_21570; xanthine dehydrogenase large subunit: WS57_21575; xanthine dehydrogenase YagT iron-sulfur-binding subunit: WS57_33570.
* 5-Hydroxyisourate <=> 5-Hydroxy-2-oxo-4-ureido-2,5-dihydro-1H-imidazole-5-carboxylate. 5-Hydroxyisourate + H2O <=> 5-Hydroxy-2-oxo-4-ureido-2,5-dihydro-1H-imidazole-5-carboxylate (R06601, EC 3.5.2.17). Catalysed by 5-hydroxyisourate hydrolase: WS57_11900, WS57_11905, WS57_28355.
* (S)-Allantoin <=> Allantoate. (S)-Allantoin + H2O <=> Allantoate (R02425, EC 3.5.2.5). Catalysed by allantoinase: WS57_28380.
* Allantoate <=> (S)-Ureidoglycolate + Urea. Allantoate + H2O <=> (S)-Ureidoglycolate + Urea (R02422, EC 3.5.3.4). Catalysed by allantoicase: WS57_20655, WS57_28370.
* Urea <=> HCO3- + Ammonia. Urea + 2 H2O <=> HCO3- + 2 Ammonia (R13420, EC 3.5.1.5). Catalysed by urease subunit alpha: ureC (WS57_21920); urease subunit beta: ureB (WS57_21925); urease subunit gamma: ureA (WS57_21930).
* Ammonia <=> L-Glutamine. ATP + L-Glutamate + Ammonia <=> ADP + Orthophosphate + L-Glutamine (R00253, EC 6.3.1.2). Catalysed by glutamine synthetase: WS57_03715, glnA (WS57_29335), WS57_29535, WS57_33760.
* (S)-Ureidoglycine <=> (S)-Ureidoglycolate. (S)-Ureidoglycine + H2O <=> (S)-Ureidoglycolate + Ammonia (R05554, EC 3.5.3.26). Catalysed by (S)-ureidoglycine aminohydrolase: WS57_01110.
* (S)-Allantoin <=> (R)(-)-Allantoin (R03925, EC 5.1.99.3). Catalysed by allantoin racemase: WS57_08460, WS57_28385.
* Urate <=> 5-Hydroxyisourate. Urate + NADH + H+ + Oxygen <=> 5-Hydroxyisourate + NAD+ + H2O (R09514, EC 1.14.13.113). Catalysed by FAD-dependent urate hydroxylase: WS57_10830.
* Acrylic acid <=> Acrylamide. Acrylic acid + Ammonia <=> Acrylamide + H2O (R05551, EC 3.5.1.4). Catalysed by amidase: WS57_04845, amiE (WS57_07450), WS57_10720, WS57_13915.
* Sulfite <=> Sulfate. Sulfite + Quinone + H2O <=> Sulfate + Hydroquinone (R11487, EC 1.8.5.6). Catalysed by sulfite dehydrogenase (quinone) subunit SoeA: WS57_08260; sulfite dehydrogenase (quinone) subunit SoeB: WS57_08255; sulfite dehydrogenase (quinone) subunit SoeC: WS57_08250.
* O-Succinyl-L-homoserine + Hydrogen sulfide <=> L-Homocysteine + Succinate (R01288, EC 2.5.1.-). Catalysed by O-succinylhomoserine sulfhydrylase: WS57_08775.
* Hydrogen sulfide <=> Polysulfide. n Hydrogen sulfide + n Quinone <=> Polysulfide + n Hydroquinone (R10152, EC 1.8.5.4). Catalysed by sulfide:quinone oxidoreductase: WS57_27100.
* 3-Oxoadipate <=> 2-Maleylacetate. 3-Oxoadipate + NAD+ <=> 2-Maleylacetate + NADH + H+ (R02988, EC 1.3.1.32). Catalysed by maleylacetate reductase: WS57_19040.
* 3-Oxoadipate <=> 2-Maleylacetate. 3-Oxoadipate + NADP+ <=> 2-Maleylacetate + NADPH + H+ (R02989, EC 1.3.1.32). Catalysed by maleylacetate reductase: WS57_19040.
* 3-Oxoadipate <=> 3-Oxoadipyl-CoA. Succinyl-CoA + 3-Oxoadipate <=> Succinate + 3-Oxoadipyl-CoA (R02990, EC 2.8.3.6). Catalysed by 3-oxoadipate CoA-transferase, alpha subunit: WS57_12650; 3-oxoadipate CoA-transferase, beta subunit: WS57_12645.
* Methanethiol <=> Hydrogen sulfide. Methanethiol + Oxygen + H2O <=> Hydrogen sulfide + Formaldehyde + Hydrogen peroxide (R01851, EC 1.8.3.4). Catalysed by methanethiol oxidase: WS57_31645.
* Thiosulfate <=> Sulfite. Thiosulfate + Cyanide ion <=> Sulfite + Thiocyanate (R01931, EC 2.8.1.1). Catalysed by thiosulfate/3-mercaptopyruvate sulfurtransferase: WS57_09525.
* Parapyruvate <=> Pyruvate. Parapyruvate <=> 2 Pyruvate (R00008, EC 4.1.3.17). Catalysed by 4-hydroxy-4-methyl-2-oxoglutarate aldolase: WS57_17835.
* D-Glucose 1-phosphate <=> UDP-glucose. UTP + D-Glucose 1-phosphate <=> Diphosphate + UDP-glucose (R00289, EC 2.7.7.9). Catalysed by UTP--glucose-1-phosphate uridylyltransferase: WS57_08735, WS57_16345, WS57_25430.
* UDP-glucose <=> UDP-glucuronate. UDP-glucose + H2O + 2 NAD+ <=> UDP-glucuronate + 2 NADH + 2 H+ (R00286, EC 1.1.1.22). Catalysed by UDPglucose 6-dehydrogenase: WS57_04050, WS57_09780, WS57_16330, WS57_21320, WS57_22805.
* 4-Carboxy-4-hydroxy-2-oxoadipate <=> Pyruvate + Oxaloacetate. 4-Carboxy-4-hydroxy-2-oxoadipate <=> Oxaloacetate + Pyruvate (R00350, EC 4.1.3.17). Catalysed by 4-hydroxy-4-methyl-2-oxoglutarate aldolase: WS57_17835.
* O-Phospho-L-serine <=> L-Serine. O-Phospho-L-serine + H2O <=> L-Serine + Orthophosphate (R00582, EC 3.1.3.3). Catalysed by phosphoserine phosphatase: WS57_27205.
* (R)-Lactate <=> Pyruvate. (R)-Lactate + NAD+ <=> Pyruvate + NADH + H+ (R00704, EC 1.1.1.28). Catalysed by D-lactate dehydrogenase: WS57_21535.
* Ethanol <=> Acetaldehyde. Ethanol + NADP+ <=> Acetaldehyde + NADPH + H+ (R00746, EC 1.1.1.2). Catalysed by alcohol dehydrogenase (NADP+): WS57_34340.
* Ethanol <=> Acetaldehyde. Ethanol + NAD+ <=> Acetaldehyde + NADH + H+ (R00754, EC 1.1.1.1). Catalysed by S-(hydroxymethyl)glutathione dehydrogenase / alcohol dehydrogenase: WS57_17350, WS57_31800; alcohol dehydrogenase, propanol-preferring: WS57_06260, WS57_06645, WS57_24520, WS57_24845, WS57_27160.
* D-Fructose 1-phosphate <=> Glycerone phosphate. D-Fructose 1-phosphate <=> Glycerone phosphate + D-Glyceraldehyde (R02568, EC 4.1.2.13). Catalysed by fructose-bisphosphate aldolase, class II: WS57_31905.
* alpha-D-Glucose <=> beta-D-Glucose (R01602, EC 5.1.3.3). Catalysed by aldose 1-epimerase: WS57_16550, WS57_20565.
* D-Glucono-1,5-lactone <=> D-Gluconic acid. D-Glucono-1,5-lactone + H2O <=> D-Gluconic acid (R01519, EC 3.1.1.17). Catalysed by gluconolactonase: WS57_12875.
* beta-D-Glucose <=> beta-D-Glucose 6-phosphate. ATP + beta-D-Glucose <=> ADP + beta-D-Glucose 6-phosphate (R01600, EC 2.7.1.2). Catalysed by glucokinase: WS57_22325.
* alpha-D-Glucose <=> alpha-D-Glucose 6-phosphate. ATP + alpha-D-Glucose <=> ADP + alpha-D-Glucose 6-phosphate (R01786, EC 2.7.1.2). Catalysed by glucokinase: WS57_22325.
* D-Glucose 1-phosphate <=> alpha-D-Glucose 6-phosphate (R00959, EC 5.4.2.2). Catalysed by phosphomannomutase / phosphoglucomutase: WS57_16390, WS57_21875.
* Butanal <=> Butanoyl-CoA. Butanal + CoA + NAD+ <=> Butanoyl-CoA + NADH + H+ (R01172, EC 1.2.1.10, 1.2.1.87). Catalysed by acetaldehyde dehydrogenase: WS57_02995, WS57_12775, WS57_14620; acetaldehyde/propanal dehydrogenase: WS57_06040, WS57_12160.
* Butanoyl-CoA <=> Crotonoyl-CoA. Butanoyl-CoA + NAD+ <=> Crotonoyl-CoA + NADH + H+ (R01171, EC 1.3.1.44). Catalysed by enoyl-[acyl-carrier protein] reductase / trans-2-enoyl-CoA reductase (NAD+): WS57_01055.
* myo-Inositol <=> 2,4,6/3,5-Pentahydroxycyclohexanone. myo-Inositol + NAD+ <=> 2,4,6/3,5-Pentahydroxycyclohexanone + NADH + H+ (R01183, EC 1.1.1.18). Catalysed by myo-inositol 2-dehydrogenase / D-chiro-inositol 1-dehydrogenase: WS57_25370.
